Membrane Lipid Metabolism in an organism or community that the file does not name
Subsystem of iEcolC_1368 (pascalaldo/bigg_models_data), a genome-scale metabolic model of an organism or community that the file does not name. It holds 49 reactions and 15 genes.
The model file names no subsystems; reactions are grouped by the subsystem or pathway that their identifiers have in BiGG, VMH, KEGG or MetaCyc, so a group may be only a fragment of its pathway.

1. acyl-CoA dehydrogenase (butanoyl-CoA), EC 1.3.3.6, 1.3.8.1, 1.3.8.7
   Butanoyl-CoA + FAD <=> Crotonoyl-CoA + FADH2  (cytosol)
   Genes: EcolC_3399

2. 3-hydroxyacyl-CoA dehydratase (3-hydroxybutanoyl-CoA), EC 4.2.1.150, 4.2.1.17, 4.2.1.55
   (S)-3-Hydroxybutanoyl-CoA <=> Crotonoyl-CoA + H2O  (cytosol)
   Genes: EcolC_4164 or EcolC_1312

3. acyl-CoA dehydrogenase (hexanoyl-CoA), EC 1.3.99.3
   FAD + Hexanoyl-CoA (n-C6:0CoA) <=> FADH2 + trans-Hex-2-enoyl-CoA  (cytosol)
   Genes: EcolC_3399

4. 3-hydroxyacyl-CoA dehydratase (3-hydroxyhexanoyl-CoA), EC 4.2.1.17, 4.2.1.74
   (S)-3-Hydroxyhexanoyl-CoA <=> H2O + trans-Hex-2-enoyl-CoA  (cytosol)
   Genes: EcolC_4164 or EcolC_1312

5. acyl-CoA dehydrogenase (octanoyl-CoA), EC 1.3.3.6, 1.3.8.7, 1.3.8.8
   FAD + Octanoyl-CoA (n-C8:0CoA) <=> FADH2 + trans-Oct-2-enoyl-CoA  (cytosol)
   Genes: EcolC_3399

6. 3-hydroxyacyl-CoA dehydratase (3-hydroxyoctanoyl-CoA), EC 4.2.1.17, 4.2.1.74
   (S)-3-Hydroxyoctanoyl-CoA <=> H2O + trans-Oct-2-enoyl-CoA  (cytosol)
   Genes: EcolC_4164 or EcolC_1312

7. acyl-CoA dehydrogenase (decanoyl-CoA), EC 1.3.99.3
   Decanoyl-CoA (n-C10:0CoA) + FAD <=> trans-Dec-2-enoyl-CoA + FADH2  (cytosol)
   Genes: EcolC_3399

8. 3-hydroxyacyl-CoA dehydratase (3-hydroxydecanoyl-CoA), EC 4.2.1.17, 4.2.1.74
   (S)-3-Hydroxydecanoyl-CoA <=> trans-Dec-2-enoyl-CoA + H2O  (cytosol)
   Genes: EcolC_4164 or EcolC_1312

9. acyl-CoA dehydrogenase (dodecanoyl-CoA), EC 1.3.3.6, 1.3.8.7, 1.3.8.8
   Dodecanoyl-CoA (n-C12:0CoA) + FAD <=> trans-Dodec-2-enoyl-CoA + FADH2  (cytosol)
   Genes: EcolC_3399

10. 3-hydroxyacyl-CoA dehydratase (3-hydroxydodecanoyl-CoA), EC 4.2.1.17, 4.2.1.74
   (S)-3-Hydroxydodecanoyl-CoA <=> trans-Dodec-2-enoyl-CoA + H2O  (cytosol)
   Genes: EcolC_4164 or EcolC_1312

11. acyl-CoA dehydrogenase (tetradecanoyl-CoA), EC 1.3.3.6, 1.3.8.7, 1.3.8.8
   FAD + Tetradecanoyl-CoA (n-C14:0CoA) <=> FADH2 + trans-Tetradec-2-enoyl-CoA  (cytosol)
   Genes: EcolC_3399

12. 3-cis-2-trans-enoyl-CoA isomerase, EC 5.3.3.8
   Tetradecenoyl-CoA (n-C14:1CoA) <=> trans-Tetradec-2-enoyl-CoA  (cytosol)
   Genes: EcolC_4164

13. 3-hydroxyacyl-CoA dehydratase (3-hydroxytetradecanoyl-CoA), EC 4.2.1.17, 4.2.1.74
   (S)-3-Hydroxytetradecanoyl-CoA <=> H2O + trans-Tetradec-2-enoyl-CoA  (cytosol)
   Genes: EcolC_4164 or EcolC_1312

14. acyl-CoA dehydrogenase (octadecanoyl-CoA)
   FAD + Stearoyl-CoA (n-C18:0CoA) <=> FADH2 + trans-Octadec-2-enoyl-CoA  (cytosol)
   Genes: EcolC_3399

15. 3-cis-2-trans-enoyl-CoA isomerase, EC 5.3.3.8
   Octadecenoyl-CoA (n-C18:1CoA) <=> trans-Octadec-2-enoyl-CoA  (cytosol)
   Genes: EcolC_4164

16. 3-hydroxyacyl-CoA dehydratase (3-hydroxyoctadecanoyl-CoA), EC 4.2.1.134, 4.2.1.17
   (S)-3-Hydroxyoctadecanoyl-CoA <=> H2O + trans-Octadec-2-enoyl-CoA  (cytosol)
   Genes: EcolC_4164 or EcolC_1312

17. 3-cis-2-trans-enoyl-CoA isomerase, EC 5.3.3.8
   Hexadecenoyl-CoA (n-C16:1CoA) <=> trans-Hexadec-2-enoyl-CoA  (cytosol)
   Genes: EcolC_4164

18. acyl-CoA dehydrogenase (hexadecanoyl-CoA), EC 1.3.3.6, 1.3.8.7, 1.3.8.8
   FAD + Palmitoyl-CoA (n-C16:0CoA) <=> FADH2 + trans-Hexadec-2-enoyl-CoA  (cytosol)
   Genes: EcolC_3399

19. 3-hydroxyacyl-CoA dehydratase (3-hydroxyhexadecanoyl-CoA), EC 4.2.1.17, 4.2.1.74
   (S)-3-Hydroxyhexadecanoyl-CoA <=> H2O + trans-Hexadec-2-enoyl-CoA  (cytosol)
   Genes: EcolC_4164 or EcolC_1312

20. acetyl-CoA C-acetyltransferase, EC 2.3.1.9
   2 Acetyl-CoA <=> Acetoacetyl-CoA + CoA  (cytosol)
   Genes: EcolC_1426 or EcolC_1311 or EcolC_4165

21. 3-hydroxyacyl-CoA dehydrogenase (acetoacetyl-CoA), EC 1.1.1.35
   Acetoacetyl-CoA + H+ + NADH <=> (S)-3-Hydroxybutanoyl-CoA + NAD+  (cytosol)
   Genes: EcolC_4164 or EcolC_1312

22. 3 hydroxyacyl CoA dehydrogenase acetoacetyl CoA, EC 1.1.1.35
   (S)-3-Hydroxybutanoyl-CoA + NAD+ => Acetoacetyl-CoA + H+ + NADH  (cytosol)
   Genes: EcolC_4164 or EcolC_1312

23. acetyl-CoA C-acyltransferase (butanoyl-CoA) (r), EC 2.3.1.16, 2.3.1.9
   Acetyl-CoA + Butanoyl-CoA <=> 3-Oxohexanoyl-CoA + CoA  (cytosol)
   Genes: EcolC_1311 or EcolC_4165

24. 3-hydroxyacyl-CoA dehydrogenase (3-oxohexanoyl-CoA), EC 1.1.1.211, 1.1.1.35
   3-Oxohexanoyl-CoA + H+ + NADH <=> (S)-3-Hydroxyhexanoyl-CoA + NAD+  (cytosol)
   Genes: EcolC_4164 or EcolC_1312

25. 3 hydroxyacyl CoA dehydrogenase 3 oxohexanoyl CoA, EC 1.1.1.211, 1.1.1.35
   (S)-3-Hydroxyhexanoyl-CoA + NAD+ => 3-Oxohexanoyl-CoA + H+ + NADH  (cytosol)
   Genes: EcolC_4164 or EcolC_1312

26. acetyl-CoA C-acyltransferase (hexanoyl-CoA) (r), EC 2.3.1.9
   Acetyl-CoA + Hexanoyl-CoA (n-C6:0CoA) <=> 3-Oxooctanoyl-CoA + CoA  (cytosol)
   Genes: EcolC_1311 or EcolC_4165

27. 3-hydroxyacyl-CoA dehydrogenase (3-oxooctanoyl-CoA), EC 1.1.1.211, 1.1.1.35
   3-Oxooctanoyl-CoA + H+ + NADH <=> (S)-3-Hydroxyoctanoyl-CoA + NAD+  (cytosol)
   Genes: EcolC_4164 or EcolC_1312

28. 3 hydroxyacyl CoA dehydrogenase 3 oxooctanoyl CoA, EC 1.1.1.211, 1.1.1.35
   (S)-3-Hydroxyoctanoyl-CoA + NAD+ => 3-Oxooctanoyl-CoA + H+ + NADH  (cytosol)
   Genes: EcolC_1312 or EcolC_4164

29. acetyl-CoA C-acyltransferase (octanoyl-CoA) (r), EC 2.3.1.16, 2.3.1.9
   Acetyl-CoA + Octanoyl-CoA (n-C8:0CoA) <=> 3-Oxodecanoyl-CoA + CoA  (cytosol)
   Genes: EcolC_1311 or EcolC_4165

30. 3-hydroxyacyl-CoA dehydrogenase (3-oxodecanoyl-CoA), EC 1.1.1.211, 1.1.1.35
   3-Oxodecanoyl-CoA + H+ + NADH <=> (S)-3-Hydroxydecanoyl-CoA + NAD+  (cytosol)
   Genes: EcolC_4164 or EcolC_1312

31. 3 hydroxyacyl CoA dehydrogenase 3 oxodecanoyl CoA, EC 1.1.1.211, 1.1.1.35
   (S)-3-Hydroxydecanoyl-CoA + NAD+ => 3-Oxodecanoyl-CoA + H+ + NADH  (cytosol)
   Genes: EcolC_4164 or EcolC_1312

32. acetyl-CoA C-acyltransferase (decanoyl-CoA) (r), EC 2.3.1.9
   Acetyl-CoA + Decanoyl-CoA (n-C10:0CoA) <=> 3-Oxododecanoyl-CoA + CoA  (cytosol)
   Genes: EcolC_1311 or EcolC_4165

33. 3-hydroxyacyl-CoA dehydrogenase (3-oxododecanoyl-CoA), EC 1.1.1.211, 1.1.1.35
   3-Oxododecanoyl-CoA + H+ + NADH <=> (S)-3-Hydroxydodecanoyl-CoA + NAD+  (cytosol)
   Genes: EcolC_4164 or EcolC_1312

34. 3 hydroxyacyl CoA dehydrogenase 3 oxododecanoyl CoA, EC 1.1.1.211, 1.1.1.35
   (S)-3-Hydroxydodecanoyl-CoA + NAD+ => 3-Oxododecanoyl-CoA + H+ + NADH  (cytosol)
   Genes: EcolC_4164 or EcolC_1312

35. acetyl-CoA C-acyltransferase (dodecanoyl-CoA) (r), EC 2.3.1.16, 2.3.1.9
   Acetyl-CoA + Dodecanoyl-CoA (n-C12:0CoA) <=> 3-Oxotetradecanoyl-CoA + CoA  (cytosol)
   Genes: EcolC_1311 or EcolC_4165

36. 3-hydroxyacyl-CoA dehydrogenase (3-oxotetradecanoyl-CoA), EC 1.1.1.211, 1.1.1.35
   3-Oxotetradecanoyl-CoA + H+ + NADH <=> (S)-3-Hydroxytetradecanoyl-CoA + NAD+  (cytosol)
   Genes: EcolC_4164 or EcolC_1312

37. 3 hydroxyacyl CoA dehydrogenase 3 oxotetradecanoyl CoA, EC 1.1.1.211, 1.1.1.35
   (S)-3-Hydroxytetradecanoyl-CoA + NAD+ => 3-Oxotetradecanoyl-CoA + H+ + NADH  (cytosol)
   Genes: EcolC_4164 or EcolC_1312

38. acetyl-CoA C-acyltransferase (tetradecanoyl-CoA) (r), EC 2.3.1.155, 2.3.1.16, 2.3.1.9
   Acetyl-CoA + Tetradecanoyl-CoA (n-C14:0CoA) <=> 3-Oxohexadecanoyl-CoA + CoA  (cytosol)
   Genes: EcolC_1311 or EcolC_4165

39. 3-hydroxyacyl-CoA dehydrogenase (3-oxohexadecanoyl-CoA), EC 1.1.1.211, 1.1.1.35
   3-Oxohexadecanoyl-CoA + H+ + NADH <=> (S)-3-Hydroxyhexadecanoyl-CoA + NAD+  (cytosol)
   Genes: EcolC_4164 or EcolC_1312

40. 3 hydroxyacyl CoA dehydrogenase 3 oxohexadecanoyl CoA, EC 1.1.1.211, 1.1.1.35
   (S)-3-Hydroxyhexadecanoyl-CoA + NAD+ => 3-Oxohexadecanoyl-CoA + H+ + NADH  (cytosol)
   Genes: EcolC_4164 or EcolC_1312

41. acetyl-CoA acyltransferase (hexadecanoyl-CoA), (r)
   3-Oxooctadecanoyl-CoA + CoA <=> Acetyl-CoA + Palmitoyl-CoA (n-C16:0CoA)  (cytosol)
   Genes: EcolC_1311 or EcolC_4165

42. acetyl-CoA carboxylase, EC 6.4.1.2
   Acetyl-CoA + ATP + Bicarbonate => ADP + H+ + Malonyl-CoA + Phosphate  (cytosol)
   Genes: EcolC_3475 and EcolC_1336 and EcolC_0451 and EcolC_0450

43. Malonyl-CoA-ACP transacylase, EC 2.3.1.-, 2.3.1.0, 2.3.1.39
   acyl carrier protein + Malonyl-CoA <=> CoA + Malonyl-[acyl-carrier protein]  (cytosol)
   Genes: EcolC_2507 and EcolC_2509

44. beta-ketoacyl-ACP synthase, EC 2.3.1.-, 2.3.1.179, 2.3.1.180
   Acetyl-ACP + H+ + Malonyl-[acyl-carrier protein] => acyl carrier protein + Acetoacetyl-ACP + CO2  (cytosol)
   Genes: EcolC_1329 or EcolC_2506

45. Acetyl-CoA ACP transacylase, EC 2.3.1.-, 2.3.1.179, 2.3.1.180
   acyl carrier protein + Acetyl-CoA <=> Acetyl-ACP + CoA  (cytosol)
   Genes: EcolC_2507 and EcolC_2510

46. beta-ketoacyl-ACP synthase (2), EC 2.3.1.180
   Acetyl-CoA + H+ + Malonyl-[acyl-carrier protein] => Acetoacetyl-ACP + CO2 + CoA  (cytosol)
   Genes: EcolC_2510

47. Malonyl-ACP decarboxylase, EC 2.3.1, 4.1.1.87
   H+ + Malonyl-[acyl-carrier protein] => Acetyl-ACP + CO2  (cytosol)
   Genes: EcolC_1329

48. 3-hydroxyacyl-CoA dehydrogenase (3-oxooctadecanoyl-CoA), peroxisomal, EC 1.1.1.35
   3-Oxooctadecanoyl-CoA + H+ + NADH <=> (S)-3-Hydroxyoctadecanoyl-CoA + NAD+  (cytosol)
   Genes: EcolC_4164 or EcolC_1312

49. 3 hydroxyacyl CoA dehydrogenase 3 oxooctadecanoyl CoA, EC 1.1.1.35
   (S)-3-Hydroxyoctadecanoyl-CoA + NAD+ => 3-Oxooctadecanoyl-CoA + H+ + NADH  (cytosol)
   Genes: EcolC_4164 or EcolC_1312

Genes: EcolC_1426, EcolC_1311, EcolC_4165, EcolC_3475, EcolC_1336, EcolC_0451, EcolC_0450, EcolC_3399, EcolC_2507, EcolC_2510, EcolC_4164, EcolC_1312, EcolC_1329, EcolC_2506, EcolC_2509